Pathway: Metabolic pathways - Uncinocarpus reesii (part 3 of 9)
KEGG pathway ure01100
Organism: Uncinocarpus reesii (Eukaryotes > Fungi > Ascomycetes > Eurotiomycetes)
Derived from the reference map by orthology, which does not show that the pathway is active here.

## Fatty acid biosynthesis, initiation (module M00082, complete in this genome)
3) From the substrate of step 1: Acetyl-CoA <=> Acetyl-[acyl-carrier protein]. Acetyl-CoA + Acyl-carrier protein <=> CoA + Acetyl-[acyl-carrier protein] (R01624, EC 2.3.1.86). Catalysed by fatty acid synthase subunit beta, fungi type: UREG_02554, UREG_04458.
4) Acetyl-[acyl-carrier protein] + Malonyl-[acyl-carrier protein] <=> Acetoacetyl-[acp]. Reaction R04355 (UREG_02553, UREG_04459), as in step 1 of module M00083.

## Triacylglycerol biosynthesis (module M00089, complete in this genome)
1) sn-Glycerol 3-phosphate <=> 1-Acyl-sn-glycerol 3-phosphate. sn-Glycerol 3-phosphate + Acyl-CoA <=> 1-Acyl-sn-glycerol 3-phosphate + CoA (R00851, EC 2.3.1.15). Catalysed by glycerol-3-phosphate O-acyltransferase / dihydroxyacetone phosphate acyltransferase: UREG_05274, UREG_07333.
2) 1-Acyl-sn-glycerol 3-phosphate <=> Phosphatidate. Phosphatidate + CoA <=> 1-Acyl-sn-glycerol 3-phosphate + Acyl-CoA (R02241, EC 2.3.1.51). Catalysed by lysophosphatidate acyltransferase: UREG_00795; lysophospholipid acyltransferase: UREG_03097; TAG lipase / steryl ester hydrolase / phospholipase A2 / LPA acyltransferase: UREG_02722.
3) Phosphatidate <=> 1,2-Diacyl-sn-glycerol. Phosphatidate + H2O <=> 1,2-Diacyl-sn-glycerol + Orthophosphate (R02239, EC 3.1.3.4). Catalysed by phosphatidate phosphatase LPIN: UREG_07094.
4) 1,2-Diacyl-sn-glycerol <=> Triacylglycerol. Triacylglycerol + CoA <=> 1,2-Diacyl-sn-glycerol + Acyl-CoA (R02251, EC 2.3.1.20). Catalysed by diacylglycerol O-acyltransferase 1: UREG_00818.

## Proline metabolism (module M00972, complete in this genome)
1) L-Ornithine <=> L-Glutamate 5-semialdehyde. L-Ornithine + 2-Oxoglutarate <=> L-Glutamate 5-semialdehyde + L-Glutamate (R00667, EC 2.6.1.13). Catalysed by ornithine--oxo-acid transaminase: UREG_02253.
2) L-Glutamate 5-semialdehyde <=> (S)-1-Pyrroline-5-carboxylate. L-Glutamate 5-semialdehyde <=> (S)-1-Pyrroline-5-carboxylate + H2O (R03314). Non-enzymatic.
3) (S)-1-Pyrroline-5-carboxylate <=> L-Proline. L-Proline + NAD+ <=> (S)-1-Pyrroline-5-carboxylate + NADH + H+ (R01248, EC 1.5.1.2). Catalysed by pyrroline-5-carboxylate reductase: UREG_06322. Alternatively: L-Proline + NADP+ <=> (S)-1-Pyrroline-5-carboxylate + NADPH + H+ (R01251, EC 1.5.1.2). Catalysed by pyrroline-5-carboxylate reductase: UREG_06322.
4) L-Proline <=> (S)-1-Pyrroline-5-carboxylate. L-Proline + Quinone <=> (S)-1-Pyrroline-5-carboxylate + Hydroquinone (R01253, EC 1.5.5.2). Catalysed by proline dehydrogenase: UREG_01764.

## Serine biosynthesis, glycerate-3P => serine (module M00020, complete in this genome)
1) 3-Phospho-D-glycerate <=> 3-Phosphonooxypyruvate. 3-Phospho-D-glycerate + NAD+ <=> 3-Phosphonooxypyruvate + NADH + H+ (R01513, EC 1.1.1.95). Catalysed by D-3-phosphoglycerate dehydrogenase / 2-oxoglutarate reductase: UREG_01171, UREG_04045.
2) 3-Phosphonooxypyruvate <=> O-Phospho-L-serine. O-Phospho-L-serine + 2-Oxoglutarate <=> 3-Phosphonooxypyruvate + L-Glutamate (R04173, EC 2.6.1.52). Catalysed by phosphoserine aminotransferase: UREG_03118.
3) O-Phospho-L-serine <=> L-Serine. O-Phospho-L-serine + H2O <=> L-Serine + Orthophosphate (R00582, EC 3.1.3.3). Catalysed by phosphoserine phosphatase: UREG_00500.

## Phenylalanine biosynthesis, chorismate => phenylpyruvate => phenylalanine (module M00024, complete in this genome)
1) Chorismate <=> Prephenate (R01715, EC 5.4.99.5). Catalysed by chorismate mutase: UREG_04673.
2) Prephenate <=> Phenylpyruvate. Prephenate <=> Phenylpyruvate + H2O + CO2 (R01373, EC 4.2.1.51). Catalysed by prephenate dehydratase: UREG_04028.
3) Phenylpyruvate <=> L-Phenylalanine. L-Phenylalanine + 2-Oxoglutarate <=> Phenylpyruvate + L-Glutamate (R00694, EC 2.6.1.1, 2.6.1.5, 2.6.1.57, 2.6.1.9). Catalysed by histidinol-phosphate aminotransferase: UREG_07190; aromatic amino acid aminotransferase I / 2-aminoadipate transaminase: UREG_01826; aspartate aminotransferase, cytoplasmic: UREG_01031, UREG_02186; aspartate aminotransferase, mitochondrial: UREG_05144.

## C10-C20 isoprenoid biosynthesis, non-plant eukaryotes (module M00367, complete in this genome)
1) Dimethylallyl diphosphate + Isopentenyl diphosphate <=> Geranyl diphosphate. Dimethylallyl diphosphate + Isopentenyl diphosphate <=> Diphosphate + Geranyl diphosphate (R01658, EC 2.5.1.1). Catalysed by farnesyl diphosphate synthase: UREG_03963; geranylgeranyl diphosphate synthase, type III: UREG_00999, UREG_07940.
2) Geranyl diphosphate + Isopentenyl diphosphate <=> trans,trans-Farnesyl diphosphate. Geranyl diphosphate + Isopentenyl diphosphate <=> Diphosphate + trans,trans-Farnesyl diphosphate (R02003, EC 2.5.1.10). Catalysed by farnesyl diphosphate synthase: UREG_03963; geranylgeranyl diphosphate synthase, type III: UREG_00999, UREG_07940.
3) trans,trans-Farnesyl diphosphate + Isopentenyl diphosphate <=> Geranylgeranyl diphosphate. trans,trans-Farnesyl diphosphate + Isopentenyl diphosphate <=> Diphosphate + Geranylgeranyl diphosphate (R02061, EC 2.5.1.29). Catalysed by geranylgeranyl diphosphate synthase, type III: UREG_00999, UREG_07940.

## Proline biosynthesis, glutamate => proline (module M00015, complete in this genome)
1) L-Glutamate <=> L-Glutamyl 5-phosphate. ATP + L-Glutamate <=> ADP + L-Glutamyl 5-phosphate (R00239, EC 2.7.2.11). Catalysed by glutamate 5-kinase: UREG_00905.
2) L-Glutamyl 5-phosphate <=> L-Glutamate 5-semialdehyde. L-Glutamate 5-semialdehyde + Orthophosphate + NADP+ <=> L-Glutamyl 5-phosphate + NADPH + H+ (R03313, EC 1.2.1.41). Catalysed by glutamate-5-semialdehyde dehydrogenase: UREG_05668.
3) L-Glutamate 5-semialdehyde <=> (S)-1-Pyrroline-5-carboxylate. L-Glutamate 5-semialdehyde <=> (S)-1-Pyrroline-5-carboxylate + H2O (R03314). Non-enzymatic.
4) (S)-1-Pyrroline-5-carboxylate <=> L-Proline. Reaction R01251 (UREG_06322), as in step 3 of module M00972.

## Acylglycerol degradation (module M00098, complete in this genome)
1) Triacylglycerol <=> 1,2-Diacyl-sn-glycerol. Triacylglycerol + H2O <=> 1,2-Diacyl-sn-glycerol + Fatty acid (R02250, EC 3.1.1.3). Catalysed by TAG lipase / steryl ester hydrolase / phospholipase A2 / LPA acyltransferase: UREG_02722; TAG lipase / lysophosphatidylethanolamine acyltransferase: UREG_05735; lipase ATG15: UREG_01578.
2) 1,2-Diacyl-sn-glycerol <=> 1-Acylglycerol. 1,2-Diacyl-sn-glycerol + H2O <=> 1-Acylglycerol + Fatty acid (R02687, EC 3.1.1.3). Catalysed by TAG lipase / steryl ester hydrolase / phospholipase A2 / LPA acyltransferase: UREG_02722; TAG lipase / lysophosphatidylethanolamine acyltransferase: UREG_05735; lipase ATG15: UREG_01578.
3) 1-Acylglycerol <=> Glycerol. 1-Acylglycerol + H2O <=> Glycerol + Fatty acid (R01351, EC 3.1.1.23). Catalysed by acylglycerol lipase: UREG_03057.

## UDP-Glc biosynthesis, Glc => UDP-Glc (module M00549, complete in this genome)
1) alpha-D-Glucose <=> alpha-D-Glucose 6-phosphate. Reaction R01786 (UREG_00948, UREG_01635, UREG_04499, UREG_06121, UREG_06287), as in step 1 of module M00001.
2) alpha-D-Glucose 6-phosphate <=> D-Glucose 1-phosphate. D-Glucose 1-phosphate <=> alpha-D-Glucose 6-phosphate (R00959, EC 5.4.2.2). Catalysed by phosphoglucomutase: UREG_06209, UREG_07404.
3) D-Glucose 1-phosphate <=> UDP-glucose. UTP + D-Glucose 1-phosphate <=> Diphosphate + UDP-glucose (R00289, EC 2.7.7.9). Catalysed by UTP--glucose-1-phosphate uridylyltransferase: UREG_01688.

## Phosphatidylcholine (PC) biosynthesis, PE => PC (module M00091, complete in this genome)
1) Phosphatidylethanolamine <=> Phosphatidyl-N-methylethanolamine. S-Adenosyl-L-methionine + Phosphatidylethanolamine <=> S-Adenosyl-L-homocysteine + Phosphatidyl-N-methylethanolamine (R02056, EC 2.1.1.17). Catalysed by phosphatidylethanolamine/phosphatidyl-N-methylethanolamine N-methyltransferase: UREG_05733; phosphatidylethanolamine N-methyltransferase: UREG_00384.
2) Phosphatidyl-N-methylethanolamine <=> Phosphatidyl-N-dimethylethanolamine. S-Adenosyl-L-methionine + Phosphatidyl-N-methylethanolamine <=> S-Adenosyl-L-homocysteine + Phosphatidyl-N-dimethylethanolamine (R03424, EC 2.1.1.71). Catalysed by phosphatidylethanolamine/phosphatidyl-N-methylethanolamine N-methyltransferase: UREG_05733.
3) Phosphatidyl-N-dimethylethanolamine <=> Phosphatidylcholine. S-Adenosyl-L-methionine + Phosphatidyl-N-dimethylethanolamine <=> S-Adenosyl-L-homocysteine + Phosphatidylcholine (R01320, EC 2.1.1.71). Catalysed by phosphatidylethanolamine/phosphatidyl-N-methylethanolamine N-methyltransferase: UREG_05733.

## Phosphatidylethanolamine (PE) biosynthesis, ethanolamine => PE (module M00092, complete in this genome)
1) Ethanolamine <=> Ethanolamine phosphate. ATP + Ethanolamine <=> ADP + Ethanolamine phosphate (R01468, EC 2.7.1.82). Catalysed by ethanolamine kinase: UREG_05867.
2) Ethanolamine phosphate <=> CDP-ethanolamine. CTP + Ethanolamine phosphate <=> Diphosphate + CDP-ethanolamine (R02038, EC 2.7.7.14). Catalysed by ethanolamine-phosphate cytidylyltransferase: UREG_05660.
3) CDP-ethanolamine <=> Phosphatidylethanolamine. CDP-ethanolamine + 1,2-Diacyl-sn-glycerol <=> CMP + Phosphatidylethanolamine (R02057, EC 2.7.8.1). Catalysed by ethanolaminephosphotransferase: UREG_00513, UREG_01547.

## Phosphatidylethanolamine (PE) biosynthesis, PA => PS => PE (module M00093, complete in this genome)
1) Phosphatidate <=> CDP-diacylglycerol. CTP + Phosphatidate <=> Diphosphate + CDP-diacylglycerol (R01799, EC 2.7.7.41). Catalysed by phosphatidate cytidylyltransferase: UREG_03259.
2) CDP-diacylglycerol <=> Phosphatidylserine. CDP-diacylglycerol + L-Serine <=> CMP + Phosphatidylserine (R01800, EC 2.7.8.8). Catalysed by CDP-diacylglycerol---serine O-phosphatidyltransferase: UREG_05489.
3) Phosphatidylserine <=> Phosphatidylethanolamine. Phosphatidylserine <=> Phosphatidylethanolamine + CO2 (R02055, EC 4.1.1.65). Catalysed by phosphatidylserine decarboxylase: UREG_00179, UREG_02848.

## Glycogen biosynthesis, glucose-1P => glycogen/starch (module M00854, complete in this genome)
1) D-Glucose 1-phosphate <=> UDP-glucose. Reaction R00289 (UREG_01688), as in step 3 of module M00549.
2) UDP-glucose <=> Amylose. UDP-glucose + Amylose <=> UDP + Amylose (R00292, EC 2.4.1.11). Catalysed by glycogen synthase: UREG_03962; glycogenin: UREG_02029.
3) From the substrate of step 1: D-Glucose 1-phosphate <=> ADP-glucose. Reaction R00948. No gene is listed for this step.
4) ADP-glucose <=> Amylose. Reaction R02421. No gene is listed for this step.
5) Amylose <=> Starch (R02110, EC 2.4.1.18). Catalysed by 1,4-alpha-glucan branching enzyme: UREG_04110.

## Ergothioneine biosynthesis, fungi, histidine => ergothioneine (module M01061, complete in this genome)
1) L-Histidine <=> Hercynine. L-Histidine + 3 S-Adenosyl-L-methionine + H+ <=> Hercynine + 3 S-Adenosyl-L-homocysteine (R01169, EC 2.1.1.44). Catalysed by L-histidine Nalpha-methyltransferase / hercynylcysteine S-oxide synthase: UREG_00352.
2) Hercynine <=> S-(Hercyn-2-yl)-L-cysteine S-oxide. Hercynine + L-Cysteine + Oxygen <=> S-(Hercyn-2-yl)-L-cysteine S-oxide + H2O (R11014, EC 1.21.3.10). Catalysed by L-histidine Nalpha-methyltransferase / hercynylcysteine S-oxide synthase: UREG_00352.
3) S-(Hercyn-2-yl)-L-cysteine S-oxide <=> Ergothioneine. S-(Hercyn-2-yl)-L-cysteine S-oxide + Reduced acceptor <=> Ergothioneine + Pyruvate + Ammonia + Acceptor (R11023, EC 4.4.1.36). Catalysed by hercynylcysteine S-oxide lyase: UREG_06489.

## GDP-Man biosynthesis, Man => GDP-Man (module M01015, complete in this genome)
1) D-Mannose <=> D-Mannose 6-phosphate. ATP + D-Mannose <=> ADP + D-Mannose 6-phosphate (R01326, EC 2.7.1.1). Catalysed by hexokinase: UREG_00948, UREG_01635, UREG_04499, UREG_06121, UREG_06287.
2) D-Mannose 6-phosphate <=> D-Mannose 1-phosphate (R01818, EC 5.4.2.8). Catalysed by phosphomannomutase: UREG_07848.
3) D-Mannose 1-phosphate <=> GDP-mannose. GTP + D-Mannose 1-phosphate <=> Diphosphate + GDP-mannose (R00885, EC 2.7.7.13). Catalysed by mannose-1-phosphate guanylyltransferase: UREG_01231, UREG_05300.

## Polyamine biosynthesis, arginine => ornithine => putrescine (module M00134, complete in this genome)
1) L-Arginine <=> L-Ornithine. L-Arginine + H2O <=> L-Ornithine + Urea (R00551, EC 3.5.3.1). Catalysed by arginase: UREG_07442.
2) L-Ornithine <=> Putrescine. L-Ornithine <=> Putrescine + CO2 (R00670, EC 4.1.1.17). Catalysed by ornithine decarboxylase: UREG_02767, UREG_04756.

## Glutathione biosynthesis, glutamate => glutathione (module M00118, complete in this genome)
1) L-Glutamate <=> gamma-L-Glutamyl-L-cysteine. ATP + L-Glutamate + L-Cysteine <=> ADP + Orthophosphate + gamma-L-Glutamyl-L-cysteine (R00894, EC 6.3.2.2). Catalysed by glutamate---cysteine ligase catalytic subunit: UREG_00189; glutamate---cysteine ligase regulatory subunit: UREG_00235.
2) gamma-L-Glutamyl-L-cysteine <=> Glutathione. ATP + gamma-L-Glutamyl-L-cysteine + Glycine <=> ADP + Orthophosphate + Glutathione (R00497, EC 6.3.2.3). Catalysed by glutathione synthase: UREG_04364.

## Sphingosine degradation (module M00100, complete in this genome)
1) Sphingosine <=> Sphingosine 1-phosphate. Sphingosine + ATP <=> Sphingosine 1-phosphate + ADP (R01926, EC 2.7.1.91). Catalysed by sphingosine kinase: UREG_05912.
2) Sphingosine 1-phosphate <=> Ethanolamine phosphate. Sphingosine 1-phosphate <=> Ethanolamine phosphate + Hexadecenal (R06516, EC 4.1.2.27). Catalysed by sphinganine-1-phosphate aldolase: UREG_05143.

## Glycogen degradation, glycogen => glucose-6P (module M00855, complete in this genome)
1) Starch <=> D-Glucose 1-phosphate. Starch + Orthophosphate <=> Amylose + D-Glucose 1-phosphate (R02111, EC 2.4.1.1). Catalysed by glycogen phosphorylase: UREG_04435; glycogen debranching enzyme: UREG_06030.
2) D-Glucose 1-phosphate <=> D-Glucose 6-phosphate (R08639, EC 5.4.2.2). Catalysed by phosphoglucomutase: UREG_06209, UREG_07404.

## Lipoic acid biosynthesis, eukaryotes, octanoyl-ACP => dihydrolipoyl-H (module M00882, complete in this genome)
1) Octanoyl-[acp] <=> [Glycine cleavage system H]-N6-octanoyl-L-lysine. Octanoyl-[acp] + Glycine cleavage system H <=> [Glycine cleavage system H]-N6-octanoyl-L-lysine + Acyl-carrier protein (R12428, EC 2.3.1.181). Catalysed by lipoyl(octanoyl) transferase 2: UREG_00520.
2) [Glycine cleavage system H]-N6-octanoyl-L-lysine <=> Dihydrolipoylprotein. [Glycine cleavage system H]-N6-octanoyl-L-lysine + [Fe-S] cluster scaffold protein carrying a [4Fe-4S]2+ cluster + 2 S-Adenosyl-L-methionine + 2 Reduced [2Fe-2S] ferredoxin + 8 H+ <=> Dihydrolipoylprotein + [Fe-S] cluster scaffold protein + 2 Hydrogen sulfide + 4 Fe2+ + 2 L-Methionine + 2 5'-Deoxyadenosine + 2 Oxidized [2Fe-2S] ferredoxin (R12424, EC 2.8.1.8). Catalysed by lipoyl synthase: UREG_00501.

## Ferricrocin biosynthesis, ornithine => ferricrocin (module M01070, complete in this genome)
1) L-Ornithine <=> N5-Hydroxy-L-ornithine. L-Ornithine + NADPH + H+ + Oxygen <=> N5-Hydroxy-L-ornithine + NADP+ + H2O (R10789, EC 1.14.13.195, 1.14.13.196). Catalysed by L-ornithine N5-monooxygenase: UREG_01349.
2) N5-Hydroxy-L-ornithine <=> N5-Acetyl-N5-hydroxy-L-ornithine. N5-Hydroxy-L-ornithine + Acetyl-CoA <=> N5-Acetyl-N5-hydroxy-L-ornithine + CoA (R13749, EC 2.3.1.-). Catalysed by N5-hydroxyornithine acetyltransferase: UREG_06588.
3) N5-Acetyl-N5-hydroxy-L-ornithine <=> Ferricrocin. 3 N5-Acetyl-N5-hydroxy-L-ornithine + 2 Glycine + L-Serine <=> Ferricrocin (R13750). Catalysed by ferricrocin synthase: UREG_00890.

## beta-Oxidation (module M00087, partly present)
1) Palmitoyl-CoA <=> trans-Hexadec-2-enoyl-CoA. Palmitoyl-CoA + FAD <=> trans-Hexadec-2-enoyl-CoA + FADH2 (R01279, EC 1.3.3.6, 1.3.8.7). Catalysed by acyl-CoA oxidase: UREG_01105, UREG_05801, UREG_06826, UREG_06827; acyl-CoA dehydrogenase: UREG_03003, UREG_04343.
2) trans-Hexadec-2-enoyl-CoA <=> (S)-3-Hydroxyhexadecanoyl-CoA. (S)-3-Hydroxyhexadecanoyl-CoA <=> trans-Hexadec-2-enoyl-CoA + H2O (R04738, EC 4.2.1.17). Catalysed by enoyl-CoA hydratase: UREG_01583.
3) (S)-3-Hydroxyhexadecanoyl-CoA <=> 3-Oxopalmitoyl-CoA. Reaction R04737. No gene is listed for this step.
4) 3-Oxopalmitoyl-CoA <=> Tetradecanoyl-CoA + Acetyl-CoA. Tetradecanoyl-CoA + Acetyl-CoA <=> CoA + 3-Oxopalmitoyl-CoA (R03991, EC 2.3.1.16). Catalysed by acetyl-CoA acyltransferase 1: UREG_01628, UREG_03622, UREG_05293.
5) Tetradecanoyl-CoA <=> trans-Tetradec-2-enoyl-CoA. Tetradecanoyl-CoA + FAD <=> trans-Tetradec-2-enoyl-CoA + FADH2 (R03990, EC 1.3.3.6, 1.3.8.7). Catalysed by acyl-CoA oxidase: UREG_01105, UREG_05801, UREG_06826, UREG_06827; acyl-CoA dehydrogenase: UREG_03003, UREG_04343.
6) trans-Tetradec-2-enoyl-CoA <=> (S)-3-Hydroxytetradecanoyl-CoA. (S)-3-Hydroxytetradecanoyl-CoA <=> trans-Tetradec-2-enoyl-CoA + H2O (R04740, EC 4.2.1.17). Catalysed by enoyl-CoA hydratase: UREG_01583.
7) (S)-3-Hydroxytetradecanoyl-CoA <=> 3-Oxotetradecanoyl-CoA. Reaction R04739. No gene is listed for this step.
8) 3-Oxotetradecanoyl-CoA <=> Lauroyl-CoA + Acetyl-CoA. Lauroyl-CoA + Acetyl-CoA <=> CoA + 3-Oxotetradecanoyl-CoA (R03858, EC 2.3.1.16). Catalysed by acetyl-CoA acyltransferase 1: UREG_01628, UREG_03622, UREG_05293.
9) Lauroyl-CoA <=> 2-trans-Dodecenoyl-CoA. Lauroyl-CoA + FAD <=> 2-trans-Dodecenoyl-CoA + FADH2 (R03857, EC 1.3.3.6, 1.3.8.7). Catalysed by acyl-CoA oxidase: UREG_01105, UREG_05801, UREG_06826, UREG_06827; acyl-CoA dehydrogenase: UREG_03003, UREG_04343.
10) 2-trans-Dodecenoyl-CoA <=> (S)-3-Hydroxydodecanoyl-CoA. (S)-3-Hydroxydodecanoyl-CoA <=> 2-trans-Dodecenoyl-CoA + H2O (R04170, EC 4.2.1.17). Catalysed by enoyl-CoA hydratase: UREG_01583.
11) (S)-3-Hydroxydodecanoyl-CoA <=> 3-Oxododecanoyl-CoA. Reaction R04741. No gene is listed for this step.
12) 3-Oxododecanoyl-CoA <=> Decanoyl-CoA + Acetyl-CoA. Decanoyl-CoA + Acetyl-CoA <=> CoA + 3-Oxododecanoyl-CoA (R04742, EC 2.3.1.16). Catalysed by acetyl-CoA acyltransferase 1: UREG_01628, UREG_03622, UREG_05293.
13) Decanoyl-CoA <=> trans-Dec-2-enoyl-CoA. Decanoyl-CoA + FAD <=> trans-Dec-2-enoyl-CoA + FADH2 (R04754, EC 1.3.3.6, 1.3.8.7). Catalysed by acyl-CoA oxidase: UREG_01105, UREG_05801, UREG_06826, UREG_06827; acyl-CoA dehydrogenase: UREG_03003, UREG_04343.
14) trans-Dec-2-enoyl-CoA <=> (S)-Hydroxydecanoyl-CoA. (S)-Hydroxydecanoyl-CoA <=> trans-Dec-2-enoyl-CoA + H2O (R04744, EC 4.2.1.17). Catalysed by enoyl-CoA hydratase: UREG_01583.
15) (S)-Hydroxydecanoyl-CoA <=> 3-Oxodecanoyl-CoA. Reaction R04743. No gene is listed for this step.
16) 3-Oxodecanoyl-CoA <=> Octanoyl-CoA + Acetyl-CoA. Octanoyl-CoA + Acetyl-CoA <=> CoA + 3-Oxodecanoyl-CoA (R03778, EC 2.3.1.16). Catalysed by acetyl-CoA acyltransferase 1: UREG_01628, UREG_03622, UREG_05293.
17) Octanoyl-CoA <=> trans-Oct-2-enoyl-CoA. Octanoyl-CoA + FAD <=> trans-Oct-2-enoyl-CoA + FADH2 (R03777, EC 1.3.3.6, 1.3.8.7). Catalysed by acyl-CoA oxidase: UREG_01105, UREG_05801, UREG_06826, UREG_06827; acyl-CoA dehydrogenase: UREG_03003, UREG_04343.
18) trans-Oct-2-enoyl-CoA <=> (S)-3-Hydroxyoctanoyl-CoA. (S)-3-Hydroxyoctanoyl-CoA <=> trans-Oct-2-enoyl-CoA + H2O (R04746, EC 4.2.1.17). Catalysed by enoyl-CoA hydratase: UREG_01583.
19) (S)-3-Hydroxyoctanoyl-CoA <=> 3-Oxooctanoyl-CoA. Reaction R04745. No gene is listed for this step.
20) 3-Oxooctanoyl-CoA <=> Hexanoyl-CoA + Acetyl-CoA. Hexanoyl-CoA + Acetyl-CoA <=> CoA + 3-Oxooctanoyl-CoA (R04747, EC 2.3.1.16). Catalysed by acetyl-CoA acyltransferase 1: UREG_01628, UREG_03622, UREG_05293.
21) Hexanoyl-CoA <=> trans-Hex-2-enoyl-CoA. Hexanoyl-CoA + FAD <=> trans-Hex-2-enoyl-CoA + FADH2 (R04751, EC 1.3.3.6, 1.3.8.7). Catalysed by acyl-CoA oxidase: UREG_01105, UREG_05801, UREG_06826, UREG_06827; acyl-CoA dehydrogenase: UREG_03003, UREG_04343.
22) trans-Hex-2-enoyl-CoA <=> (S)-Hydroxyhexanoyl-CoA. (S)-Hydroxyhexanoyl-CoA <=> trans-Hex-2-enoyl-CoA + H2O (R04749, EC 4.2.1.17). Catalysed by enoyl-CoA hydratase: UREG_01583.
23) (S)-Hydroxyhexanoyl-CoA <=> 3-Oxohexanoyl-CoA. Reaction R04748. No gene is listed for this step.
24) 3-Oxohexanoyl-CoA <=> Butanoyl-CoA + Acetyl-CoA. Acetyl-CoA + Butanoyl-CoA <=> CoA + 3-Oxohexanoyl-CoA (R01177, EC 2.3.1.16, 2.3.1.9). Catalysed by acetyl-CoA C-acetyltransferase: UREG_01473, UREG_02971; acetyl-CoA acyltransferase 1: UREG_01628, UREG_03622, UREG_05293.
25) Butanoyl-CoA <=> Crotonoyl-CoA. Butanoyl-CoA + FAD <=> FADH2 + Crotonoyl-CoA (R01175, EC 1.3.3.6, 1.3.8.7). Catalysed by acyl-CoA oxidase: UREG_01105, UREG_05801, UREG_06826, UREG_06827; acyl-CoA dehydrogenase: UREG_03003, UREG_04343.
26) Crotonoyl-CoA <=> (S)-3-Hydroxybutanoyl-CoA. (S)-3-Hydroxybutanoyl-CoA <=> Crotonoyl-CoA + H2O (R03026, EC 4.2.1.17). Catalysed by enoyl-CoA hydratase: UREG_01583.
27) (S)-3-Hydroxybutanoyl-CoA <=> Acetoacetyl-CoA. Reaction R01975. No gene is listed for this step.
28) Acetoacetyl-CoA <=> Acetyl-CoA. Reaction R00238 (UREG_01473, UREG_02971, UREG_01628, UREG_03622, UREG_05293), as in step 1 of module M00095.

## Ergocalciferol biosynthesis, FPP => ergosterol/ergocalciferol (module M00102, partly present)
1) trans,trans-Farnesyl diphosphate <=> Presqualene diphosphate. 2 trans,trans-Farnesyl diphosphate <=> Diphosphate + Presqualene diphosphate (R00702, EC 2.5.1.21). Catalysed by farnesyl-diphosphate farnesyltransferase: UREG_02386, UREG_04164.
2) Presqualene diphosphate <=> Squalene. Presqualene diphosphate + NADPH + H+ <=> Diphosphate + Squalene + NADP+ (R02872, EC 2.5.1.21). Catalysed by farnesyl-diphosphate farnesyltransferase: UREG_02386, UREG_04164.
3) Squalene <=> (S)-2,3-Epoxysqualene. Squalene + Oxygen + [Reduced NADPH---hemoprotein reductase] <=> (S)-2,3-Epoxysqualene + [Oxidized NADPH---hemoprotein reductase] + H2O (R02874, EC 1.14.14.17). Catalysed by squalene monooxygenase: UREG_04240.
4) (S)-2,3-Epoxysqualene <=> Lanosterol (R03199, EC 5.4.99.7). Catalysed by lanosterol synthase: UREG_03791.
5) Lanosterol <=> 4,4-Dimethyl-5alpha-cholesta-8,14,24-trien-3beta-ol. Lanosterol + 3 [Reduced NADPH---hemoprotein reductase] + 3 Oxygen <=> 4,4-Dimethyl-5alpha-cholesta-8,14,24-trien-3beta-ol + Formate + 3 [Oxidized NADPH---hemoprotein reductase] + 4 H2O (R05640, EC 1.14.14.154). Catalysed by sterol 14alpha-demethylase: UREG_00593, UREG_07804.
6) 4,4-Dimethyl-5alpha-cholesta-8,14,24-trien-3beta-ol <=> 14-Demethyllanosterol. 14-Demethyllanosterol + NADP+ <=> 4,4-Dimethyl-5alpha-cholesta-8,14,24-trien-3beta-ol + NADPH + H+ (R05639, EC 1.3.1.70). Catalysed by Delta14-sterol reductase: UREG_05336.
7) 14-Demethyllanosterol <=> 4alpha-Methylzymosterol-4-carboxylate. 14-Demethyllanosterol + 6 Ferrocytochrome b5 + 3 Oxygen + 6 H+ <=> 4alpha-Methylzymosterol-4-carboxylate + 6 Ferricytochrome b5 + 4 H2O (R07509, EC 1.14.18.9). Catalysed by methylsterol monooxygenase: UREG_02575, UREG_07066.
8) 4alpha-Methylzymosterol-4-carboxylate <=> 3-Keto-4-methylzymosterol. 4alpha-Methylzymosterol-4-carboxylate + NADP+ <=> 3-Keto-4-methylzymosterol + NADPH + H+ + CO2 (R07494, EC 1.1.1.170). Catalysed by sterol-4alpha-carboxylate 3-dehydrogenase (decarboxylating): UREG_01388.
9) 3-Keto-4-methylzymosterol <=> 4alpha-Methylzymosterol. 3-Keto-4-methylzymosterol + NADPH + H+ <=> 4alpha-Methylzymosterol + NADP+ (R07495, EC 1.1.1.270). Catalysed by 3-keto steroid reductase: UREG_05299.
10) 4alpha-Methylzymosterol <=> 4alpha-Carboxy-5alpha-cholesta-8,24-dien-3beta-ol. 4alpha-Methylzymosterol + 6 Ferrocytochrome b5 + 3 Oxygen + 6 H+ <=> 4alpha-Carboxy-5alpha-cholesta-8,24-dien-3beta-ol + 6 Ferricytochrome b5 + 4 H2O (R12403, EC 1.14.18.9). Catalysed by methylsterol monooxygenase: UREG_02575, UREG_07066.
11) 4alpha-Carboxy-5alpha-cholesta-8,24-dien-3beta-ol <=> Zymosterone. 4alpha-Carboxy-5alpha-cholesta-8,24-dien-3beta-ol + NADP+ <=> Zymosterone + NADPH + H+ + CO2 (R12404, EC 1.1.1.170). Catalysed by sterol-4alpha-carboxylate 3-dehydrogenase (decarboxylating): UREG_01388.
12) Zymosterone <=> Zymosterol. Zymosterone + NADPH + H+ <=> Zymosterol + NADP+ (R12405, EC 1.1.1.270). Catalysed by 3-keto steroid reductase: UREG_05299.
13) Zymosterol <=> Fecosterol. S-Adenosyl-L-methionine + Zymosterol <=> S-Adenosyl-L-homocysteine + Fecosterol (R04427, EC 2.1.1.41). Catalysed by sterol 24-C-methyltransferase: UREG_02519, UREG_04245.
14) Fecosterol <=> Episterol. Reaction R07497. No gene is listed for this step.
15) Episterol <=> 5-Dehydroepisterol. Episterol + 2 Ferrocytochrome b5 + Oxygen + 2 H+ <=> 5-Dehydroepisterol + 2 Ferricytochrome b5 + 2 H2O (R07491, EC 1.14.19.20). Catalysed by Delta7-sterol 5-desaturase: UREG_03145.
16) 5-Dehydroepisterol <=> Ergosta-5,7,22,24(28)-tetraen-3beta-ol. 5-Dehydroepisterol + NADPH + H+ + Oxygen <=> Ergosta-5,7,22,24(28)-tetraen-3beta-ol + NADP+ + 2 H2O (R07506, EC 1.14.19.41). Catalysed by sterol 22-desaturase: UREG_06546.
17) Ergosta-5,7,22,24(28)-tetraen-3beta-ol <=> Ergosterol. Ergosterol + NADP+ <=> Ergosta-5,7,22,24(28)-tetraen-3beta-ol + NADPH + H+ (R05641, EC 1.3.1.71). Catalysed by Delta24(24(1))-sterol reductase: UREG_03241.
18) Ergosterol <=> Vitamin D2. Ergosterol + hn <=> Vitamin D2 (R03677). Non-enzymatic.

## Cholesterol biosynthesis, FPP => cholesterol (module M00101, partly present)
1) trans,trans-Farnesyl diphosphate <=> Presqualene diphosphate. Reaction R00702 (UREG_02386, UREG_04164), as in step 1 of module M00102.
2) Presqualene diphosphate <=> Squalene. Reaction R02872 (UREG_02386, UREG_04164), as in step 2 of module M00102.
3) Squalene <=> (S)-2,3-Epoxysqualene. Reaction R02874 (UREG_04240), as in step 3 of module M00102.
4) (S)-2,3-Epoxysqualene <=> Lanosterol. Reaction R03199 (UREG_03791), as in step 4 of module M00102.
5) Lanosterol <=> 4,4-Dimethyl-5alpha-cholesta-8,14,24-trien-3beta-ol. Reaction R05640 (UREG_00593, UREG_07804), as in step 5 of module M00102.
6) 4,4-Dimethyl-5alpha-cholesta-8,14,24-trien-3beta-ol <=> 14-Demethyllanosterol. Reaction R05639 (UREG_05336), as in step 6 of module M00102.
7) 14-Demethyllanosterol <=> 4alpha-Methylzymosterol-4-carboxylate. Reaction R07509 (UREG_02575, UREG_07066), as in step 7 of module M00102.
8) 4alpha-Methylzymosterol-4-carboxylate <=> 3-Keto-4-methylzymosterol. Reaction R07494 (UREG_01388), as in step 8 of module M00102.
9) 3-Keto-4-methylzymosterol <=> 4alpha-Methylzymosterol. Reaction R07495 (UREG_05299), as in step 9 of module M00102.
10) 4alpha-Methylzymosterol <=> 4alpha-Carboxy-5alpha-cholesta-8,24-dien-3beta-ol. Reaction R12403 (UREG_02575, UREG_07066), as in step 10 of module M00102.
11) 4alpha-Carboxy-5alpha-cholesta-8,24-dien-3beta-ol <=> Zymosterone. Reaction R12404 (UREG_01388), as in step 11 of module M00102.
12) Zymosterone <=> Zymosterol. Reaction R12405 (UREG_05299), as in step 12 of module M00102.
13) Zymosterol <=> 5alpha-Cholest-8-en-3beta-ol. Zymosterol + NADPH + H+ <=> 5alpha-Cholest-8-en-3beta-ol + NADP+ (R07498, EC 1.3.1.72). Catalysed by Delta24-sterol reductase: UREG_04798.
14) 5alpha-Cholest-8-en-3beta-ol <=> Lathosterol. Lathosterol <=> 5alpha-Cholest-8-en-3beta-ol (R03353, EC 5.3.3.5). Catalysed by cholestenol Delta-isomerase: UREG_07084.
15) Lathosterol <=> 7-Dehydrocholesterol. Lathosterol + 2 Ferrocytochrome b5 + Oxygen + 2 H+ <=> 7-Dehydrocholesterol + 2 Ferricytochrome b5 + 2 H2O (R07215, EC 1.14.19.20). Catalysed by Delta7-sterol 5-desaturase: UREG_03145.
16) 7-Dehydrocholesterol <=> Cholesterol. Reaction R01451 or R01456. No gene is listed for this step.

## Citrate cycle (TCA cycle, Krebs cycle) (module M00009, partly present)
1) Acetyl-CoA + Oxaloacetate <=> Citrate. Reaction R00351 (UREG_03582, UREG_04090), as in step 1 of module M00010.
2) Citrate <=> Isocitrate. Reaction R01325 (UREG_05439), as in step 2 of module M00010. Then: Reaction R01900 (UREG_05439), as in step 2 of module M00010. Alternatively: Reaction R01324 (UREG_05439), as in step 2 of module M00010.
3) Isocitrate <=> 2-Oxoglutarate. Reaction R01899 (UREG_07614), as in step 3 of module M00010. Then: Reaction R00268 (UREG_07614), as in step 3 of module M00010. Alternatively: Reaction R00267 (UREG_07614), as in step 3 of module M00010. Alternatively: Reaction R00709 (UREG_03641, UREG_07827), as in step 3 of module M00010.
4) 2-Oxoglutarate + Enzyme N6-(lipoyl)lysine => [Dihydrolipoyllysine-residue succinyltransferase] S-succinyldihydrolipoyllysine. 2-Oxoglutarate + Thiamin diphosphate <=> 3-Carboxy-1-hydroxypropyl-ThPP + CO2 (R00621, EC 1.2.4.2). Catalysed by 2-oxoglutarate dehydrogenase E1 component: UREG_05316. Then: 3-Carboxy-1-hydroxypropyl-ThPP + Enzyme N6-(lipoyl)lysine <=> [Dihydrolipoyllysine-residue succinyltransferase] S-succinyldihydrolipoyllysine + Thiamin diphosphate (R03316, EC 1.2.4.2). Catalysed by 2-oxoglutarate dehydrogenase E1 component: UREG_05316. Alternatively: 2-Oxoglutarate + Enzyme N6-(lipoyl)lysine <=> [Dihydrolipoyllysine-residue succinyltransferase] S-succinyldihydrolipoyllysine + CO2 (R01700, EC 1.2.4.2). Catalysed by 2-oxoglutarate dehydrogenase E1 component: UREG_05316.
5) [Dihydrolipoyllysine-residue succinyltransferase] S-succinyldihydrolipoyllysine => Succinyl-CoA + Enzyme N6-(dihydrolipoyl)lysine. Succinyl-CoA + Enzyme N6-(dihydrolipoyl)lysine <=> CoA + [Dihydrolipoyllysine-residue succinyltransferase] S-succinyldihydrolipoyllysine (R02570, EC 2.3.1.61). Catalysed by 2-oxoglutarate dehydrogenase E2 component (dihydrolipoamide succinyltransferase): UREG_06994.
6) Enzyme N6-(dihydrolipoyl)lysine <=> Enzyme N6-(lipoyl)lysine. Reaction R07618 (UREG_06178), as in step 4 of module M00036.
7) Succinyl-CoA <=> Succinate. GTP + Succinate + CoA <=> GDP + Orthophosphate + Succinyl-CoA (R00432, EC 6.2.1.4). Catalysed by succinyl-CoA synthetase alpha subunit: UREG_04332, UREG_05927; succinyl-CoA synthetase beta subunit: UREG_02609. Alternatively: ITP + Succinate + CoA <=> IDP + Orthophosphate + Succinyl-CoA (R00727, EC 6.2.1.4). Catalysed by succinyl-CoA synthetase alpha subunit: UREG_04332, UREG_05927; succinyl-CoA synthetase beta subunit: UREG_02609.
8) Succinate <=> Fumarate. Quinone + Succinate <=> Hydroquinone + Fumarate (R02164, EC 1.3.5.1). Catalysed by succinate dehydrogenase (ubiquinone) flavoprotein subunit: UREG_01411, UREG_03831; succinate dehydrogenase (ubiquinone) iron-sulfur subunit: UREG_04544; succinate dehydrogenase (ubiquinone) cytochrome b560 subunit: UREG_03828, UREG_07057.
